pcSecYeast_NG (edkerk/pcSecYeastSpecies): Reactions with no subsystem (part 5 of 121)
Organism: Saccharomyces cerevisiae S288C
21536 reactions and 874 genes.

929. r_YBL080C_peptide_translation
   2170 H2O + 1085 ATP + 1085 GTP + 29 Ala-tRNA(Ala) + 25 Arg-tRNA(Arg) + 30 Asn-tRNA(Asn) + 32 Asp-tRNA(Asp) + 3 Cys-tRNA(Cys) + 29 Gln-tRNA(Gln) + 33 Glu-tRNA(Glu) + 24 Gly-tRNA(Gly) + 16 His-tRNA(His) + 41 Ile-tRNA(Ile) + 65 Leu-tRNA(Leu) + 40 Lys-tRNA(Lys) + 13 Met-tRNA(Met) + 22 Phe-tRNA(Phe) + 25 Pro-tRNA(Pro) + 41 Ser-tRNA(Ser) + 28 Thr-tRNA(Thr) + 3 Trp-tRNA(Trp) + 21 Tyr-tRNA(Tyr) + 22 Val-tRNA(Val) => 2170 H+ + 2170 phosphate + 1085 ADP + 1085 GDP + 29 tRNA(Ala) + 25 tRNA(Arg) + 30 tRNA(Asn) + 32 tRNA(Asp) + 3 tRNA(Cys) + 29 tRNA(Gln) + 33 tRNA(Glu) + 24 tRNA(Gly) + 16 tRNA(His) + 41 tRNA(Ile) + 65 tRNA(Leu) + 40 tRNA(Lys) + 13 tRNA(Met) + 22 tRNA(Phe) + 25 tRNA(Pro) + 41 tRNA(Ser) + 28 tRNA(Thr) + 3 tRNA(Trp) + 21 tRNA(Tyr) + 22 tRNA(Val) + YBL080C_peptide  (cytoplasm)

930. r_YBL082C_peptide_translation
   1838 H2O + 919 ATP + 919 GTP + 32 Ala-tRNA(Ala) + 18 Arg-tRNA(Arg) + 16 Asn-tRNA(Asn) + 14 Asp-tRNA(Asp) + 10 Cys-tRNA(Cys) + 19 Gln-tRNA(Gln) + 13 Glu-tRNA(Glu) + 16 Gly-tRNA(Gly) + 13 His-tRNA(His) + 28 Ile-tRNA(Ile) + 74 Leu-tRNA(Leu) + 20 Lys-tRNA(Lys) + 22 Met-tRNA(Met) + 25 Phe-tRNA(Phe) + 22 Pro-tRNA(Pro) + 31 Ser-tRNA(Ser) + 19 Thr-tRNA(Thr) + 13 Trp-tRNA(Trp) + 22 Tyr-tRNA(Tyr) + 32 Val-tRNA(Val) => 1838 H+ + 1838 phosphate + 919 ADP + 919 GDP + 32 tRNA(Ala) + 18 tRNA(Arg) + 16 tRNA(Asn) + 14 tRNA(Asp) + 10 tRNA(Cys) + 19 tRNA(Gln) + 13 tRNA(Glu) + 16 tRNA(Gly) + 13 tRNA(His) + 28 tRNA(Ile) + 74 tRNA(Leu) + 20 tRNA(Lys) + 22 tRNA(Met) + 25 tRNA(Phe) + 22 tRNA(Pro) + 31 tRNA(Ser) + 19 tRNA(Thr) + 13 tRNA(Trp) + 22 tRNA(Tyr) + 32 tRNA(Val) + YBL082C_peptide  (cytoplasm)

931. YBL082C_Post_translation_PSTA_sec_RAC_complex
   YBL082C_peptide => YBL082C_translocate_1  (cytoplasm)

932. YBL082C_Post_translation_PSTA_sec_Ssa1_Ydj1_Snl1_complex
   H2O + ATP + YBL082C_translocate_1 => H+ + phosphate + ADP + YBL082C_translocate_2  (cytoplasm)

933. YBL082C_Post_translation_PSTA_sec_SEC61SEC63C_complex
   YBL082C_translocate_2 => YBL082C_translocate_3  (cytoplasm)

934. r_YBL091C_peptide_translation
   1690 H2O + 845 ATP + 845 GTP + 29 Ala-tRNA(Ala) + 21 Arg-tRNA(Arg) + 22 Asn-tRNA(Asn) + 33 Asp-tRNA(Asp) + 4 Cys-tRNA(Cys) + 14 Gln-tRNA(Gln) + 35 Glu-tRNA(Glu) + 31 Gly-tRNA(Gly) + 14 His-tRNA(His) + 22 Ile-tRNA(Ile) + 31 Leu-tRNA(Leu) + 37 Lys-tRNA(Lys) + 11 Met-tRNA(Met) + 12 Phe-tRNA(Phe) + 17 Pro-tRNA(Pro) + 19 Ser-tRNA(Ser) + 24 Thr-tRNA(Thr) + 2 Trp-tRNA(Trp) + 18 Tyr-tRNA(Tyr) + 26 Val-tRNA(Val) => 1690 H+ + 1690 phosphate + 845 ADP + 845 GDP + 29 tRNA(Ala) + 21 tRNA(Arg) + 22 tRNA(Asn) + 33 tRNA(Asp) + 4 tRNA(Cys) + 14 tRNA(Gln) + 35 tRNA(Glu) + 31 tRNA(Gly) + 14 tRNA(His) + 22 tRNA(Ile) + 31 tRNA(Leu) + 37 tRNA(Lys) + 11 tRNA(Met) + 12 tRNA(Phe) + 17 tRNA(Pro) + 19 tRNA(Ser) + 24 tRNA(Thr) + 2 tRNA(Trp) + 18 tRNA(Tyr) + 26 tRNA(Val) + YBL091C_peptide  (cytoplasm)

935. YBL091C_Post_translation_PSTA_sec_RAC_complex
   YBL091C_peptide => YBL091C_translocate_1  (cytoplasm)

936. YBL091C_Post_translation_PSTA_sec_Ssa1_Ydj1_Snl1_complex
   H2O + ATP + YBL091C_translocate_1 => H+ + phosphate + ADP + YBL091C_translocate_2  (cytoplasm)

937. YBL091C_Post_translation_PSTA_sec_SEC61SEC63C_complex
   YBL091C_translocate_2 => YBL091C_translocate_3  (cytoplasm)

938. r_YBL098W_peptide_translation
   1846 H2O + 923 ATP + 923 GTP + 28 Ala-tRNA(Ala) + 26 Arg-tRNA(Arg) + 17 Asn-tRNA(Asn) + 32 Asp-tRNA(Asp) + 7 Cys-tRNA(Cys) + 12 Gln-tRNA(Gln) + 26 Glu-tRNA(Glu) + 28 Gly-tRNA(Gly) + 13 His-tRNA(His) + 37 Ile-tRNA(Ile) + 48 Leu-tRNA(Leu) + 37 Lys-tRNA(Lys) + 17 Met-tRNA(Met) + 24 Phe-tRNA(Phe) + 15 Pro-tRNA(Pro) + 35 Ser-tRNA(Ser) + 23 Thr-tRNA(Thr) + 3 Trp-tRNA(Trp) + 17 Tyr-tRNA(Tyr) + 16 Val-tRNA(Val) => 1846 H+ + 1846 phosphate + 923 ADP + 923 GDP + 28 tRNA(Ala) + 26 tRNA(Arg) + 17 tRNA(Asn) + 32 tRNA(Asp) + 7 tRNA(Cys) + 12 tRNA(Gln) + 26 tRNA(Glu) + 28 tRNA(Gly) + 13 tRNA(His) + 37 tRNA(Ile) + 48 tRNA(Leu) + 37 tRNA(Lys) + 17 tRNA(Met) + 24 tRNA(Phe) + 15 tRNA(Pro) + 35 tRNA(Ser) + 23 tRNA(Thr) + 3 tRNA(Trp) + 17 tRNA(Tyr) + 16 tRNA(Val) + YBL098W_peptide  (cytoplasm)

939. r_YBL099W_peptide_translation
   2186 H2O + 1093 ATP + 1093 GTP + 61 Ala-tRNA(Ala) + 35 Arg-tRNA(Arg) + 18 Asn-tRNA(Asn) + 21 Asp-tRNA(Asp) + Cys-tRNA(Cys) + 26 Gln-tRNA(Gln) + 37 Glu-tRNA(Glu) + 47 Gly-tRNA(Gly) + 6 His-tRNA(His) + 30 Ile-tRNA(Ile) + 65 Leu-tRNA(Leu) + 29 Lys-tRNA(Lys) + 4 Met-tRNA(Met) + 15 Phe-tRNA(Phe) + 21 Pro-tRNA(Pro) + 43 Ser-tRNA(Ser) + 27 Thr-tRNA(Thr) + 2 Trp-tRNA(Trp) + 14 Tyr-tRNA(Tyr) + 44 Val-tRNA(Val) => 2186 H+ + 2186 phosphate + 1093 ADP + 1093 GDP + 61 tRNA(Ala) + 35 tRNA(Arg) + 18 tRNA(Asn) + 21 tRNA(Asp) + tRNA(Cys) + 26 tRNA(Gln) + 37 tRNA(Glu) + 47 tRNA(Gly) + 6 tRNA(His) + 30 tRNA(Ile) + 65 tRNA(Leu) + 29 tRNA(Lys) + 4 tRNA(Met) + 15 tRNA(Phe) + 21 tRNA(Pro) + 43 tRNA(Ser) + 27 tRNA(Thr) + 2 tRNA(Trp) + 14 tRNA(Tyr) + 44 tRNA(Val) + YBL099W_peptide  (cytoplasm)

940. r_YBR001C_peptide_translation
   3126 H2O + 1563 ATP + 1563 GTP + 47 Ala-tRNA(Ala) + 46 Arg-tRNA(Arg) + 42 Asn-tRNA(Asn) + 47 Asp-tRNA(Asp) + 7 Cys-tRNA(Cys) + 21 Gln-tRNA(Gln) + 58 Glu-tRNA(Glu) + 50 Gly-tRNA(Gly) + 18 His-tRNA(His) + 39 Ile-tRNA(Ile) + 74 Leu-tRNA(Leu) + 49 Lys-tRNA(Lys) + 18 Met-tRNA(Met) + 34 Phe-tRNA(Phe) + 39 Pro-tRNA(Pro) + 51 Ser-tRNA(Ser) + 43 Thr-tRNA(Thr) + 12 Trp-tRNA(Trp) + 48 Tyr-tRNA(Tyr) + 38 Val-tRNA(Val) => 3126 H+ + 3126 phosphate + 1563 ADP + 1563 GDP + 47 tRNA(Ala) + 46 tRNA(Arg) + 42 tRNA(Asn) + 47 tRNA(Asp) + 7 tRNA(Cys) + 21 tRNA(Gln) + 58 tRNA(Glu) + 50 tRNA(Gly) + 18 tRNA(His) + 39 tRNA(Ile) + 74 tRNA(Leu) + 49 tRNA(Lys) + 18 tRNA(Met) + 34 tRNA(Phe) + 39 tRNA(Pro) + 51 tRNA(Ser) + 43 tRNA(Thr) + 12 tRNA(Trp) + 48 tRNA(Tyr) + 38 tRNA(Val) + YBR001C_peptide  (cytoplasm)

941. YBR001C folding into c
   YBR001C_peptide => YBR001C_folding  (cytoplasm)

942. r_0193_2_complex_formation
   YBR001C_folding => r_0193_2_complex  (cytoplasm)

943. YBR001C Misfolding
   YBR001C_folding => YBR001C_misfolding  (cytoplasm)

944. YBR001C Misfolding
   YBR001C_misfolding => YBR001C_subunit  (cytoplasm)

945. r_YBR001C_subunit_degradation
   1014 H2O + 1014 ATP + YBR001C_subunit => 1014 H+ + 1014 phosphate + 58 L-glutamate + 18 L-methionine + 47 L-alanine + 21 L-glutamine + 1014 ADP + 47 L-aspartate + 50 L-glycine + 46 L-arginine + 42 L-asparagine + 51 L-serine + 7 L-cysteine + 18 L-histidine + 39 L-isoleucine + 39 L-proline + 43 L-threonine + 12 L-tryptophan + 48 L-tyrosine + 74 L-leucine + 49 L-lysine + 34 L-phenylalanine + 38 L-valine  (cytoplasm)

946. r_YBR002C_peptide_translation
   1150 H2O + 575 ATP + 575 GTP + 16 Ala-tRNA(Ala) + 22 Arg-tRNA(Arg) + 10 Asn-tRNA(Asn) + 15 Asp-tRNA(Asp) + 5 Cys-tRNA(Cys) + 3 Gln-tRNA(Gln) + 27 Glu-tRNA(Glu) + 18 Gly-tRNA(Gly) + 7 His-tRNA(His) + 20 Ile-tRNA(Ile) + 30 Leu-tRNA(Leu) + 21 Lys-tRNA(Lys) + 8 Met-tRNA(Met) + 14 Phe-tRNA(Phe) + 8 Pro-tRNA(Pro) + 21 Ser-tRNA(Ser) + 16 Thr-tRNA(Thr) + 4 Trp-tRNA(Trp) + 6 Tyr-tRNA(Tyr) + 16 Val-tRNA(Val) => 1150 H+ + 1150 phosphate + 575 ADP + 575 GDP + 16 tRNA(Ala) + 22 tRNA(Arg) + 10 tRNA(Asn) + 15 tRNA(Asp) + 5 tRNA(Cys) + 3 tRNA(Gln) + 27 tRNA(Glu) + 18 tRNA(Gly) + 7 tRNA(His) + 20 tRNA(Ile) + 30 tRNA(Leu) + 21 tRNA(Lys) + 8 tRNA(Met) + 14 tRNA(Phe) + 8 tRNA(Pro) + 21 tRNA(Ser) + 16 tRNA(Thr) + 4 tRNA(Trp) + 6 tRNA(Tyr) + 16 tRNA(Val) + YBR002C_peptide  (cytoplasm)

947. YBR002C_Post_translation_PSTA_sec_RAC_complex
   YBR002C_peptide => YBR002C_translocate_1  (cytoplasm)

948. YBR002C_Post_translation_PSTA_sec_Ssa1_Ydj1_Snl1_complex
   H2O + ATP + YBR002C_translocate_1 => H+ + phosphate + ADP + YBR002C_translocate_2  (cytoplasm)

949. YBR002C_Post_translation_PSTA_sec_SEC61SEC63C_complex
   YBR002C_translocate_2 => YBR002C_translocate_3  (cytoplasm)

950. r_YBR003W_peptide_translation
   1898 H2O + 949 ATP + 949 GTP + 35 Ala-tRNA(Ala) + 28 Arg-tRNA(Arg) + 21 Asn-tRNA(Asn) + 27 Asp-tRNA(Asp) + 5 Cys-tRNA(Cys) + 13 Gln-tRNA(Gln) + 28 Glu-tRNA(Glu) + 24 Gly-tRNA(Gly) + 15 His-tRNA(His) + 34 Ile-tRNA(Ile) + 57 Leu-tRNA(Leu) + 34 Lys-tRNA(Lys) + 9 Met-tRNA(Met) + 17 Phe-tRNA(Phe) + 27 Pro-tRNA(Pro) + 43 Ser-tRNA(Ser) + 22 Thr-tRNA(Thr) + 2 Trp-tRNA(Trp) + 8 Tyr-tRNA(Tyr) + 25 Val-tRNA(Val) => 1898 H+ + 1898 phosphate + 949 ADP + 949 GDP + 35 tRNA(Ala) + 28 tRNA(Arg) + 21 tRNA(Asn) + 27 tRNA(Asp) + 5 tRNA(Cys) + 13 tRNA(Gln) + 28 tRNA(Glu) + 24 tRNA(Gly) + 15 tRNA(His) + 34 tRNA(Ile) + 57 tRNA(Leu) + 34 tRNA(Lys) + 9 tRNA(Met) + 17 tRNA(Phe) + 27 tRNA(Pro) + 43 tRNA(Ser) + 22 tRNA(Thr) + 2 tRNA(Trp) + 8 tRNA(Tyr) + 25 tRNA(Val) + YBR003W_peptide  (cytoplasm)

951. r_YBR004C_peptide_translation
   1738 H2O + 869 ATP + 869 GTP + 22 Ala-tRNA(Ala) + 14 Arg-tRNA(Arg) + 20 Asn-tRNA(Asn) + 9 Asp-tRNA(Asp) + 8 Cys-tRNA(Cys) + 15 Gln-tRNA(Gln) + 10 Glu-tRNA(Glu) + 13 Gly-tRNA(Gly) + 5 His-tRNA(His) + 40 Ile-tRNA(Ile) + 56 Leu-tRNA(Leu) + 25 Lys-tRNA(Lys) + 5 Met-tRNA(Met) + 45 Phe-tRNA(Phe) + 19 Pro-tRNA(Pro) + 44 Ser-tRNA(Ser) + 20 Thr-tRNA(Thr) + 14 Trp-tRNA(Trp) + 27 Tyr-tRNA(Tyr) + 23 Val-tRNA(Val) => 1738 H+ + 1738 phosphate + 869 ADP + 869 GDP + 22 tRNA(Ala) + 14 tRNA(Arg) + 20 tRNA(Asn) + 9 tRNA(Asp) + 8 tRNA(Cys) + 15 tRNA(Gln) + 10 tRNA(Glu) + 13 tRNA(Gly) + 5 tRNA(His) + 40 tRNA(Ile) + 56 tRNA(Leu) + 25 tRNA(Lys) + 5 tRNA(Met) + 45 tRNA(Phe) + 19 tRNA(Pro) + 44 tRNA(Ser) + 20 tRNA(Thr) + 14 tRNA(Trp) + 27 tRNA(Tyr) + 23 tRNA(Val) + YBR004C_peptide  (cytoplasm)

952. YBR004C signal peptide recognition
   YBR004C_peptide => YBR004C_translocate_1  (cytoplasm)

953. YBR004C signal peptide recognition
   YBR004C_translocate_1 => YBR004C_translocate_2  (cytoplasm)

954. Biding of YBR004C-SRPC-SRC to the translocator SEC61C SRCPC and SRC dissociation
   2 H2O + 2 GTP + YBR004C_translocate_2 => H+ + 2 phosphate + 2 GDP + YBR004C_translocate_3  (cytoplasm)

955. Biding of YBR004C-SRPC-SRC to the translocator SEC61C alternative SRCPC and SRC dissociation
   2 H2O + 2 GTP + YBR004C_translocate_2 => H+ + 2 phosphate + 2 GDP + YBR004C_translocate_3  (cytoplasm)

956. r_YBR006W_peptide_translation
   1994 H2O + 997 ATP + 997 GTP + 42 Ala-tRNA(Ala) + 15 Arg-tRNA(Arg) + 23 Asn-tRNA(Asn) + 19 Asp-tRNA(Asp) + 11 Cys-tRNA(Cys) + 9 Gln-tRNA(Gln) + 36 Glu-tRNA(Glu) + 39 Gly-tRNA(Gly) + 7 His-tRNA(His) + 30 Ile-tRNA(Ile) + 41 Leu-tRNA(Leu) + 37 Lys-tRNA(Lys) + 10 Met-tRNA(Met) + 24 Phe-tRNA(Phe) + 26 Pro-tRNA(Pro) + 33 Ser-tRNA(Ser) + 35 Thr-tRNA(Thr) + 4 Trp-tRNA(Trp) + 17 Tyr-tRNA(Tyr) + 40 Val-tRNA(Val) => 1994 H+ + 1994 phosphate + 997 ADP + 997 GDP + 42 tRNA(Ala) + 15 tRNA(Arg) + 23 tRNA(Asn) + 19 tRNA(Asp) + 11 tRNA(Cys) + 9 tRNA(Gln) + 36 tRNA(Glu) + 39 tRNA(Gly) + 7 tRNA(His) + 30 tRNA(Ile) + 41 tRNA(Leu) + 37 tRNA(Lys) + 10 tRNA(Met) + 24 tRNA(Phe) + 26 tRNA(Pro) + 33 tRNA(Ser) + 35 tRNA(Thr) + 4 tRNA(Trp) + 17 tRNA(Tyr) + 40 tRNA(Val) + YBR006W_peptide  (cytoplasm)

957. YBR006W folding into c
   YBR006W_peptide => YBR006W_folding  (cytoplasm)

958. r_1023_complex_formation
   YBR006W_folding => r_1023_complex  (cytoplasm)

959. YBR006W Misfolding
   YBR006W_folding => YBR006W_misfolding  (cytoplasm)

960. YBR006W Misfolding
   YBR006W_misfolding => YBR006W_subunit  (cytoplasm)

961. r_YBR006W_subunit_degradation
   646 H2O + 646 ATP + YBR006W_subunit => 646 H+ + 646 phosphate + 36 L-glutamate + 10 L-methionine + 42 L-alanine + 9 L-glutamine + 646 ADP + 19 L-aspartate + 39 L-glycine + 15 L-arginine + 23 L-asparagine + 33 L-serine + 11 L-cysteine + 7 L-histidine + 30 L-isoleucine + 26 L-proline + 35 L-threonine + 4 L-tryptophan + 17 L-tyrosine + 41 L-leucine + 37 L-lysine + 24 L-phenylalanine + 40 L-valine  (cytoplasm)

962. r_YBR011C_peptide_translation
   1154 H2O + 577 ATP + 577 GTP + 22 Ala-tRNA(Ala) + 6 Arg-tRNA(Arg) + 16 Asn-tRNA(Asn) + 24 Asp-tRNA(Asp) + Cys-tRNA(Cys) + 7 Gln-tRNA(Gln) + 19 Glu-tRNA(Glu) + 16 Gly-tRNA(Gly) + 6 His-tRNA(His) + 27 Ile-tRNA(Ile) + 17 Leu-tRNA(Leu) + 29 Lys-tRNA(Lys) + 4 Met-tRNA(Met) + 11 Phe-tRNA(Phe) + 20 Pro-tRNA(Pro) + 13 Ser-tRNA(Ser) + 19 Thr-tRNA(Thr) + 6 Trp-tRNA(Trp) + 11 Tyr-tRNA(Tyr) + 14 Val-tRNA(Val) => 1154 H+ + 1154 phosphate + 577 ADP + 577 GDP + 22 tRNA(Ala) + 6 tRNA(Arg) + 16 tRNA(Asn) + 24 tRNA(Asp) + tRNA(Cys) + 7 tRNA(Gln) + 19 tRNA(Glu) + 16 tRNA(Gly) + 6 tRNA(His) + 27 tRNA(Ile) + 17 tRNA(Leu) + 29 tRNA(Lys) + 4 tRNA(Met) + 11 tRNA(Phe) + 20 tRNA(Pro) + 13 tRNA(Ser) + 19 tRNA(Thr) + 6 tRNA(Trp) + 11 tRNA(Tyr) + 14 tRNA(Val) + YBR011C_peptide  (cytoplasm)

963. YBR011C folding into c
   YBR011C_peptide => YBR011C_folding  (cytoplasm)

964. r_0568_complex_formation
   2 YBR011C_folding => r_0568_complex  (cytoplasm)

965. YBR011C Misfolding
   YBR011C_folding => YBR011C_misfolding  (cytoplasm)

966. YBR011C Misfolding
   YBR011C_misfolding => YBR011C_subunit  (cytoplasm)

967. r_YBR011C_subunit_degradation
   373 H2O + 373 ATP + YBR011C_subunit => 373 H+ + 373 phosphate + 19 L-glutamate + 4 L-methionine + 22 L-alanine + 7 L-glutamine + 373 ADP + 24 L-aspartate + 16 L-glycine + 6 L-arginine + 16 L-asparagine + 13 L-serine + L-cysteine + 6 L-histidine + 27 L-isoleucine + 20 L-proline + 19 L-threonine + 6 L-tryptophan + 11 L-tyrosine + 17 L-leucine + 29 L-lysine + 11 L-phenylalanine + 14 L-valine  (cytoplasm)

968. r_YBR018C_peptide_translation
   1470 H2O + 735 ATP + 735 GTP + 21 Ala-tRNA(Ala) + 19 Arg-tRNA(Arg) + 23 Asn-tRNA(Asn) + 18 Asp-tRNA(Asp) + 6 Cys-tRNA(Cys) + 19 Gln-tRNA(Gln) + 24 Glu-tRNA(Glu) + 12 Gly-tRNA(Gly) + 13 His-tRNA(His) + 16 Ile-tRNA(Ile) + 38 Leu-tRNA(Leu) + 23 Lys-tRNA(Lys) + 7 Met-tRNA(Met) + 18 Phe-tRNA(Phe) + 23 Pro-tRNA(Pro) + 30 Ser-tRNA(Ser) + 15 Thr-tRNA(Thr) + 7 Trp-tRNA(Trp) + 15 Tyr-tRNA(Tyr) + 20 Val-tRNA(Val) => 1470 H+ + 1470 phosphate + 735 ADP + 735 GDP + 21 tRNA(Ala) + 19 tRNA(Arg) + 23 tRNA(Asn) + 18 tRNA(Asp) + 6 tRNA(Cys) + 19 tRNA(Gln) + 24 tRNA(Glu) + 12 tRNA(Gly) + 13 tRNA(His) + 16 tRNA(Ile) + 38 tRNA(Leu) + 23 tRNA(Lys) + 7 tRNA(Met) + 18 tRNA(Phe) + 23 tRNA(Pro) + 30 tRNA(Ser) + 15 tRNA(Thr) + 7 tRNA(Trp) + 15 tRNA(Tyr) + 20 tRNA(Val) + YBR018C_peptide  (cytoplasm)

969. YBR018C folding into c
   YBR018C_peptide => YBR018C_folding  (cytoplasm)

970. r_0459_complex_formation
   YBR018C_folding => r_0459_complex  (cytoplasm)

971. r_1071_fwd_complex_formation
   YBR018C_folding => r_1071_fwd_complex  (cytoplasm)

972. r_1071_rvs_complex_formation
   YBR018C_folding => r_1071_rvs_complex  (cytoplasm)

973. YBR018C Misfolding
   YBR018C_folding => YBR018C_misfolding  (cytoplasm)

974. YBR018C Misfolding
   YBR018C_misfolding => YBR018C_subunit  (cytoplasm)

975. r_YBR018C_subunit_degradation
   475 H2O + 475 ATP + YBR018C_subunit => 475 H+ + 475 phosphate + 24 L-glutamate + 7 L-methionine + 21 L-alanine + 19 L-glutamine + 475 ADP + 18 L-aspartate + 12 L-glycine + 19 L-arginine + 23 L-asparagine + 30 L-serine + 6 L-cysteine + 13 L-histidine + 16 L-isoleucine + 23 L-proline + 15 L-threonine + 7 L-tryptophan + 15 L-tyrosine + 38 L-leucine + 23 L-lysine + 18 L-phenylalanine + 20 L-valine  (cytoplasm)

976. r_YBR019C_peptide_translation
   2802 H2O + 1401 ATP + 1401 GTP + 44 Ala-tRNA(Ala) + 28 Arg-tRNA(Arg) + 48 Asn-tRNA(Asn) + 40 Asp-tRNA(Asp) + 10 Cys-tRNA(Cys) + 21 Gln-tRNA(Gln) + 44 Glu-tRNA(Glu) + 54 Gly-tRNA(Gly) + 14 His-tRNA(His) + 44 Ile-tRNA(Ile) + 57 Leu-tRNA(Leu) + 43 Lys-tRNA(Lys) + 10 Met-tRNA(Met) + 30 Phe-tRNA(Phe) + 31 Pro-tRNA(Pro) + 42 Ser-tRNA(Ser) + 45 Thr-tRNA(Thr) + 6 Trp-tRNA(Trp) + 39 Tyr-tRNA(Tyr) + 50 Val-tRNA(Val) => 2802 H+ + 2802 phosphate + 1401 ADP + 1401 GDP + 44 tRNA(Ala) + 28 tRNA(Arg) + 48 tRNA(Asn) + 40 tRNA(Asp) + 10 tRNA(Cys) + 21 tRNA(Gln) + 44 tRNA(Glu) + 54 tRNA(Gly) + 14 tRNA(His) + 44 tRNA(Ile) + 57 tRNA(Leu) + 43 tRNA(Lys) + 10 tRNA(Met) + 30 tRNA(Phe) + 31 tRNA(Pro) + 42 tRNA(Ser) + 45 tRNA(Thr) + 6 tRNA(Trp) + 39 tRNA(Tyr) + 50 tRNA(Val) + YBR019C_peptide  (cytoplasm)

977. YBR019C folding into c
   YBR019C_peptide => YBR019C_folding  (cytoplasm)

978. r_1070_fwd_complex_formation
   2 YBR019C_folding => r_1070_fwd_complex  (cytoplasm)

979. r_1070_rvs_complex_formation
   2 YBR019C_folding => r_1070_rvs_complex  (cytoplasm)

980. YBR019C Misfolding
   YBR019C_folding => YBR019C_misfolding  (cytoplasm)

981. YBR019C Misfolding
   YBR019C_misfolding => YBR019C_subunit  (cytoplasm)

982. r_YBR019C_subunit_degradation
   908 H2O + 908 ATP + YBR019C_subunit => 908 H+ + 908 phosphate + 44 L-glutamate + 10 L-methionine + 44 L-alanine + 21 L-glutamine + 908 ADP + 40 L-aspartate + 54 L-glycine + 28 L-arginine + 48 L-asparagine + 42 L-serine + 10 L-cysteine + 14 L-histidine + 44 L-isoleucine + 31 L-proline + 45 L-threonine + 6 L-tryptophan + 39 L-tyrosine + 57 L-leucine + 43 L-lysine + 30 L-phenylalanine + 50 L-valine  (cytoplasm)

983. r_YBR020W_peptide_translation
   2118 H2O + 1059 ATP + 1059 GTP + 47 Ala-tRNA(Ala) + 16 Arg-tRNA(Arg) + 29 Asn-tRNA(Asn) + 24 Asp-tRNA(Asp) + 14 Cys-tRNA(Cys) + 12 Gln-tRNA(Gln) + 34 Glu-tRNA(Glu) + 32 Gly-tRNA(Gly) + 11 His-tRNA(His) + 24 Ile-tRNA(Ile) + 48 Leu-tRNA(Leu) + 38 Lys-tRNA(Lys) + 11 Met-tRNA(Met) + 26 Phe-tRNA(Phe) + 26 Pro-tRNA(Pro) + 45 Ser-tRNA(Ser) + 24 Thr-tRNA(Thr) + 3 Trp-tRNA(Trp) + 20 Tyr-tRNA(Tyr) + 45 Val-tRNA(Val) => 2118 H+ + 2118 phosphate + 1059 ADP + 1059 GDP + 47 tRNA(Ala) + 16 tRNA(Arg) + 29 tRNA(Asn) + 24 tRNA(Asp) + 14 tRNA(Cys) + 12 tRNA(Gln) + 34 tRNA(Glu) + 32 tRNA(Gly) + 11 tRNA(His) + 24 tRNA(Ile) + 48 tRNA(Leu) + 38 tRNA(Lys) + 11 tRNA(Met) + 26 tRNA(Phe) + 26 tRNA(Pro) + 45 tRNA(Ser) + 24 tRNA(Thr) + 3 tRNA(Trp) + 20 tRNA(Tyr) + 45 tRNA(Val) + YBR020W_peptide  (cytoplasm)

984. YBR020W folding into c
   YBR020W_peptide => YBR020W_folding  (cytoplasm)

985. r_0458_complex_formation
   YBR020W_folding => r_0458_complex  (cytoplasm)

986. YBR020W Misfolding
   YBR020W_folding => YBR020W_misfolding  (cytoplasm)

987. YBR020W Misfolding
   YBR020W_misfolding => YBR020W_subunit  (cytoplasm)

988. r_YBR020W_subunit_degradation
   686 H2O + 686 ATP + YBR020W_subunit => 686 H+ + 686 phosphate + 34 L-glutamate + 11 L-methionine + 47 L-alanine + 12 L-glutamine + 686 ADP + 24 L-aspartate + 32 L-glycine + 16 L-arginine + 29 L-asparagine + 45 L-serine + 14 L-cysteine + 11 L-histidine + 24 L-isoleucine + 26 L-proline + 24 L-threonine + 3 L-tryptophan + 20 L-tyrosine + 48 L-leucine + 38 L-lysine + 26 L-phenylalanine + 45 L-valine  (cytoplasm)

989. r_YBR021W_peptide_translation
   2538 H2O + 1269 ATP + 1269 GTP + 51 Ala-tRNA(Ala) + 21 Arg-tRNA(Arg) + 29 Asn-tRNA(Asn) + 22 Asp-tRNA(Asp) + 16 Cys-tRNA(Cys) + 15 Gln-tRNA(Gln) + 24 Glu-tRNA(Glu) + 37 Gly-tRNA(Gly) + 11 His-tRNA(His) + 46 Ile-tRNA(Ile) + 54 Leu-tRNA(Leu) + 29 Lys-tRNA(Lys) + 16 Met-tRNA(Met) + 49 Phe-tRNA(Phe) + 26 Pro-tRNA(Pro) + 64 Ser-tRNA(Ser) + 25 Thr-tRNA(Thr) + 22 Trp-tRNA(Trp) + 33 Tyr-tRNA(Tyr) + 44 Val-tRNA(Val) => 2538 H+ + 2538 phosphate + 1269 ADP + 1269 GDP + 51 tRNA(Ala) + 21 tRNA(Arg) + 29 tRNA(Asn) + 22 tRNA(Asp) + 16 tRNA(Cys) + 15 tRNA(Gln) + 24 tRNA(Glu) + 37 tRNA(Gly) + 11 tRNA(His) + 46 tRNA(Ile) + 54 tRNA(Leu) + 29 tRNA(Lys) + 16 tRNA(Met) + 49 tRNA(Phe) + 26 tRNA(Pro) + 64 tRNA(Ser) + 25 tRNA(Thr) + 22 tRNA(Trp) + 33 tRNA(Tyr) + 44 tRNA(Val) + YBR021W_peptide  (cytoplasm)

990. YBR021W_Post_translation_PSTA_sec_RAC_complex
   YBR021W_peptide => YBR021W_translocate_1  (cytoplasm)

991. YBR021W_Post_translation_PSTA_sec_Ssa1_Ydj1_Snl1_complex
   H2O + ATP + YBR021W_translocate_1 => H+ + phosphate + ADP + YBR021W_translocate_2  (cytoplasm)

992. YBR021W_Post_translation_PSTA_sec_SEC61SEC63C_complex
   YBR021W_translocate_2 => YBR021W_translocate_3  (cytoplasm)

993. r_YBR022W_peptide_translation
   714 H2O + 357 ATP + 357 GTP + 6 Ala-tRNA(Ala) + 5 Arg-tRNA(Arg) + 9 Asn-tRNA(Asn) + 7 Asp-tRNA(Asp) + 6 Cys-tRNA(Cys) + 4 Gln-tRNA(Gln) + 13 Glu-tRNA(Glu) + 16 Gly-tRNA(Gly) + 3 His-tRNA(His) + 13 Ile-tRNA(Ile) + 19 Leu-tRNA(Leu) + 16 Lys-tRNA(Lys) + 4 Met-tRNA(Met) + 6 Phe-tRNA(Phe) + 6 Pro-tRNA(Pro) + 17 Ser-tRNA(Ser) + 8 Thr-tRNA(Thr) + 2 Trp-tRNA(Trp) + 12 Tyr-tRNA(Tyr) + 6 Val-tRNA(Val) => 714 H+ + 714 phosphate + 357 ADP + 357 GDP + 6 tRNA(Ala) + 5 tRNA(Arg) + 9 tRNA(Asn) + 7 tRNA(Asp) + 6 tRNA(Cys) + 4 tRNA(Gln) + 13 tRNA(Glu) + 16 tRNA(Gly) + 3 tRNA(His) + 13 tRNA(Ile) + 19 tRNA(Leu) + 16 tRNA(Lys) + 4 tRNA(Met) + 6 tRNA(Phe) + 6 tRNA(Pro) + 17 tRNA(Ser) + 8 tRNA(Thr) + 2 tRNA(Trp) + 12 tRNA(Tyr) + 6 tRNA(Val) + YBR022W_peptide  (cytoplasm)

994. YBR022W folding into c
   YBR022W_peptide => YBR022W_folding  (cytoplasm)

995. r_4157_1_fwd_complex_formation
   YBR022W_folding => r_4157_1_fwd_complex  (cytoplasm)

996. r_4157_1_rvs_complex_formation
   YBR022W_folding => r_4157_1_rvs_complex  (cytoplasm)

997. YBR022W Misfolding
   YBR022W_folding => YBR022W_misfolding  (cytoplasm)

998. YBR022W Misfolding
   YBR022W_misfolding => YBR022W_subunit  (cytoplasm)

999. r_YBR022W_subunit_degradation
   230 H2O + 230 ATP + YBR022W_subunit => 230 H+ + 230 phosphate + 13 L-glutamate + 4 L-methionine + 6 L-alanine + 4 L-glutamine + 230 ADP + 7 L-aspartate + 16 L-glycine + 5 L-arginine + 9 L-asparagine + 17 L-serine + 6 L-cysteine + 3 L-histidine + 13 L-isoleucine + 6 L-proline + 8 L-threonine + 2 L-tryptophan + 12 L-tyrosine + 19 L-leucine + 16 L-lysine + 6 L-phenylalanine + 6 L-valine  (cytoplasm)

1000. r_YBR023C_peptide_translation
   4666 H2O + 2333 ATP + 2333 GTP + 59 Ala-tRNA(Ala) + 46 Arg-tRNA(Arg) + 59 Asn-tRNA(Asn) + 84 Asp-tRNA(Asp) + 22 Cys-tRNA(Cys) + 35 Gln-tRNA(Gln) + 54 Glu-tRNA(Glu) + 62 Gly-tRNA(Gly) + 23 His-tRNA(His) + 73 Ile-tRNA(Ile) + 102 Leu-tRNA(Leu) + 83 Lys-tRNA(Lys) + 31 Met-tRNA(Met) + 56 Phe-tRNA(Phe) + 55 Pro-tRNA(Pro) + 105 Ser-tRNA(Ser) + 73 Thr-tRNA(Thr) + 23 Trp-tRNA(Trp) + 41 Tyr-tRNA(Tyr) + 80 Val-tRNA(Val) => 4666 H+ + 4666 phosphate + 2333 ADP + 2333 GDP + 59 tRNA(Ala) + 46 tRNA(Arg) + 59 tRNA(Asn) + 84 tRNA(Asp) + 22 tRNA(Cys) + 35 tRNA(Gln) + 54 tRNA(Glu) + 62 tRNA(Gly) + 23 tRNA(His) + 73 tRNA(Ile) + 102 tRNA(Leu) + 83 tRNA(Lys) + 31 tRNA(Met) + 56 tRNA(Phe) + 55 tRNA(Pro) + 105 tRNA(Ser) + 73 tRNA(Thr) + 23 tRNA(Trp) + 41 tRNA(Tyr) + 80 tRNA(Val) + YBR023C_peptide  (cytoplasm)

1001. YBR023C_Post_translation_PSTA_sec_RAC_complex
   YBR023C_peptide => YBR023C_translocate_1  (cytoplasm)

1002. YBR023C_Post_translation_PSTA_sec_Ssa1_Ydj1_Snl1_complex
   H2O + ATP + YBR023C_translocate_1 => H+ + phosphate + ADP + YBR023C_translocate_2  (cytoplasm)

1003. YBR023C_Post_translation_PSTA_sec_SEC61SEC63C_complex
   YBR023C_translocate_2 => YBR023C_translocate_3  (cytoplasm)

1004. r_YBR026C_peptide_translation
   1526 H2O + 763 ATP + 763 GTP + 19 Ala-tRNA(Ala) + 10 Arg-tRNA(Arg) + 24 Asn-tRNA(Asn) + 21 Asp-tRNA(Asp) + 2 Cys-tRNA(Cys) + 14 Gln-tRNA(Gln) + 19 Glu-tRNA(Glu) + 24 Gly-tRNA(Gly) + 5 His-tRNA(His) + 25 Ile-tRNA(Ile) + 32 Leu-tRNA(Leu) + 37 Lys-tRNA(Lys) + 7 Met-tRNA(Met) + 11 Phe-tRNA(Phe) + 14 Pro-tRNA(Pro) + 41 Ser-tRNA(Ser) + 28 Thr-tRNA(Thr) + 6 Trp-tRNA(Trp) + 13 Tyr-tRNA(Tyr) + 29 Val-tRNA(Val) => 1526 H+ + 1526 phosphate + 763 ADP + 763 GDP + 19 tRNA(Ala) + 10 tRNA(Arg) + 24 tRNA(Asn) + 21 tRNA(Asp) + 2 tRNA(Cys) + 14 tRNA(Gln) + 19 tRNA(Glu) + 24 tRNA(Gly) + 5 tRNA(His) + 25 tRNA(Ile) + 32 tRNA(Leu) + 37 tRNA(Lys) + 7 tRNA(Met) + 11 tRNA(Phe) + 14 tRNA(Pro) + 41 tRNA(Ser) + 28 tRNA(Thr) + 6 tRNA(Trp) + 13 tRNA(Tyr) + 29 tRNA(Val) + YBR026C_peptide  (cytoplasm)

1005. r_YBR029C_peptide_translation
   1834 H2O + 917 ATP + 917 GTP + 24 Ala-tRNA(Ala) + 10 Arg-tRNA(Arg) + 20 Asn-tRNA(Asn) + 15 Asp-tRNA(Asp) + 12 Cys-tRNA(Cys) + 9 Gln-tRNA(Gln) + 19 Glu-tRNA(Glu) + 24 Gly-tRNA(Gly) + 12 His-tRNA(His) + 40 Ile-tRNA(Ile) + 54 Leu-tRNA(Leu) + 33 Lys-tRNA(Lys) + 8 Met-tRNA(Met) + 45 Phe-tRNA(Phe) + 16 Pro-tRNA(Pro) + 30 Ser-tRNA(Ser) + 38 Thr-tRNA(Thr) + 5 Trp-tRNA(Trp) + 15 Tyr-tRNA(Tyr) + 29 Val-tRNA(Val) => 1834 H+ + 1834 phosphate + 917 ADP + 917 GDP + 24 tRNA(Ala) + 10 tRNA(Arg) + 20 tRNA(Asn) + 15 tRNA(Asp) + 12 tRNA(Cys) + 9 tRNA(Gln) + 19 tRNA(Glu) + 24 tRNA(Gly) + 12 tRNA(His) + 40 tRNA(Ile) + 54 tRNA(Leu) + 33 tRNA(Lys) + 8 tRNA(Met) + 45 tRNA(Phe) + 16 tRNA(Pro) + 30 tRNA(Ser) + 38 tRNA(Thr) + 5 tRNA(Trp) + 15 tRNA(Tyr) + 29 tRNA(Val) + YBR029C_peptide  (cytoplasm)

1006. YBR029C_Post_translation_PSTA_sec_RAC_complex
   YBR029C_peptide => YBR029C_translocate_1  (cytoplasm)

1007. YBR029C_Post_translation_PSTA_sec_Ssa1_Ydj1_Snl1_complex
   H2O + ATP + YBR029C_translocate_1 => H+ + phosphate + ADP + YBR029C_translocate_2  (cytoplasm)

1008. YBR029C_Post_translation_PSTA_sec_SEC61SEC63C_complex
   YBR029C_translocate_2 => YBR029C_translocate_3  (cytoplasm)

1009. r_YBR034C_peptide_translation
   1398 H2O + 699 ATP + 699 GTP + 14 Ala-tRNA(Ala) + 10 Arg-tRNA(Arg) + 18 Asn-tRNA(Asn) + 29 Asp-tRNA(Asp) + 3 Cys-tRNA(Cys) + 7 Gln-tRNA(Gln) + 24 Glu-tRNA(Glu) + 21 Gly-tRNA(Gly) + 12 His-tRNA(His) + 25 Ile-tRNA(Ile) + 30 Leu-tRNA(Leu) + 28 Lys-tRNA(Lys) + 11 Met-tRNA(Met) + 18 Phe-tRNA(Phe) + 13 Pro-tRNA(Pro) + 25 Ser-tRNA(Ser) + 19 Thr-tRNA(Thr) + 4 Trp-tRNA(Trp) + 16 Tyr-tRNA(Tyr) + 22 Val-tRNA(Val) => 1398 H+ + 1398 phosphate + 699 ADP + 699 GDP + 14 tRNA(Ala) + 10 tRNA(Arg) + 18 tRNA(Asn) + 29 tRNA(Asp) + 3 tRNA(Cys) + 7 tRNA(Gln) + 24 tRNA(Glu) + 21 tRNA(Gly) + 12 tRNA(His) + 25 tRNA(Ile) + 30 tRNA(Leu) + 28 tRNA(Lys) + 11 tRNA(Met) + 18 tRNA(Phe) + 13 tRNA(Pro) + 25 tRNA(Ser) + 19 tRNA(Thr) + 4 tRNA(Trp) + 16 tRNA(Tyr) + 22 tRNA(Val) + YBR034C_peptide  (cytoplasm)

1010. r_YBR035C_peptide_translation
   918 H2O + 459 ATP + 459 GTP + 13 Ala-tRNA(Ala) + 21 Arg-tRNA(Arg) + 9 Asn-tRNA(Asn) + 15 Asp-tRNA(Asp) + Cys-tRNA(Cys) + 9 Gln-tRNA(Gln) + 22 Glu-tRNA(Glu) + 9 Gly-tRNA(Gly) + 4 His-tRNA(His) + 14 Ile-tRNA(Ile) + 15 Leu-tRNA(Leu) + 16 Lys-tRNA(Lys) + 2 Met-tRNA(Met) + 13 Phe-tRNA(Phe) + 14 Pro-tRNA(Pro) + 12 Ser-tRNA(Ser) + 17 Thr-tRNA(Thr) + 7 Trp-tRNA(Trp) + 6 Tyr-tRNA(Tyr) + 10 Val-tRNA(Val) => 918 H+ + 918 phosphate + 459 ADP + 459 GDP + 13 tRNA(Ala) + 21 tRNA(Arg) + 9 tRNA(Asn) + 15 tRNA(Asp) + tRNA(Cys) + 9 tRNA(Gln) + 22 tRNA(Glu) + 9 tRNA(Gly) + 4 tRNA(His) + 14 tRNA(Ile) + 15 tRNA(Leu) + 16 tRNA(Lys) + 2 tRNA(Met) + 13 tRNA(Phe) + 14 tRNA(Pro) + 12 tRNA(Ser) + 17 tRNA(Thr) + 7 tRNA(Trp) + 6 tRNA(Tyr) + 10 tRNA(Val) + YBR035C_peptide  (cytoplasm)

1011. r_YBR036C_peptide_translation
   1646 H2O + 823 ATP + 823 GTP + 24 Ala-tRNA(Ala) + 11 Arg-tRNA(Arg) + 25 Asn-tRNA(Asn) + 14 Asp-tRNA(Asp) + 7 Cys-tRNA(Cys) + 11 Gln-tRNA(Gln) + 15 Glu-tRNA(Glu) + 24 Gly-tRNA(Gly) + 4 His-tRNA(His) + 36 Ile-tRNA(Ile) + 49 Leu-tRNA(Leu) + 18 Lys-tRNA(Lys) + 16 Met-tRNA(Met) + 23 Phe-tRNA(Phe) + 17 Pro-tRNA(Pro) + 41 Ser-tRNA(Ser) + 26 Thr-tRNA(Thr) + 8 Trp-tRNA(Trp) + 12 Tyr-tRNA(Tyr) + 30 Val-tRNA(Val) => 1646 H+ + 1646 phosphate + 823 ADP + 823 GDP + 24 tRNA(Ala) + 11 tRNA(Arg) + 25 tRNA(Asn) + 14 tRNA(Asp) + 7 tRNA(Cys) + 11 tRNA(Gln) + 15 tRNA(Glu) + 24 tRNA(Gly) + 4 tRNA(His) + 36 tRNA(Ile) + 49 tRNA(Leu) + 18 tRNA(Lys) + 16 tRNA(Met) + 23 tRNA(Phe) + 17 tRNA(Pro) + 41 tRNA(Ser) + 26 tRNA(Thr) + 8 tRNA(Trp) + 12 tRNA(Tyr) + 30 tRNA(Val) + YBR036C_peptide  (cytoplasm)

1012. YBR036C signal peptide recognition
   YBR036C_peptide => YBR036C_translocate_1  (cytoplasm)

1013. YBR036C signal peptide recognition
   YBR036C_translocate_1 => YBR036C_translocate_2  (cytoplasm)

1014. Biding of YBR036C-SRPC-SRC to the translocator SEC61C SRCPC and SRC dissociation
   2 H2O + 2 GTP + YBR036C_translocate_2 => H+ + 2 phosphate + 2 GDP + YBR036C_translocate_3  (cytoplasm)

1015. Biding of YBR036C-SRPC-SRC to the translocator SEC61C alternative SRCPC and SRC dissociation
   2 H2O + 2 GTP + YBR036C_translocate_2 => H+ + 2 phosphate + 2 GDP + YBR036C_translocate_3  (cytoplasm)

1016. r_YBR038W_peptide_translation
   3858 H2O + 1929 ATP + 1929 GTP + 66 Ala-tRNA(Ala) + 49 Arg-tRNA(Arg) + 50 Asn-tRNA(Asn) + 48 Asp-tRNA(Asp) + 12 Cys-tRNA(Cys) + 36 Gln-tRNA(Gln) + 50 Glu-tRNA(Glu) + 45 Gly-tRNA(Gly) + 21 His-tRNA(His) + 53 Ile-tRNA(Ile) + 89 Leu-tRNA(Leu) + 61 Lys-tRNA(Lys) + 25 Met-tRNA(Met) + 57 Phe-tRNA(Phe) + 43 Pro-tRNA(Pro) + 89 Ser-tRNA(Ser) + 50 Thr-tRNA(Thr) + 17 Trp-tRNA(Trp) + 43 Tyr-tRNA(Tyr) + 60 Val-tRNA(Val) => 3858 H+ + 3858 phosphate + 1929 ADP + 1929 GDP + 66 tRNA(Ala) + 49 tRNA(Arg) + 50 tRNA(Asn) + 48 tRNA(Asp) + 12 tRNA(Cys) + 36 tRNA(Gln) + 50 tRNA(Glu) + 45 tRNA(Gly) + 21 tRNA(His) + 53 tRNA(Ile) + 89 tRNA(Leu) + 61 tRNA(Lys) + 25 tRNA(Met) + 57 tRNA(Phe) + 43 tRNA(Pro) + 89 tRNA(Ser) + 50 tRNA(Thr) + 17 tRNA(Trp) + 43 tRNA(Tyr) + 60 tRNA(Val) + YBR038W_peptide  (cytoplasm)

1017. YBR038W_Post_translation_PSTA_sec_RAC_complex
   YBR038W_peptide => YBR038W_translocate_1  (cytoplasm)

1018. YBR038W_Post_translation_PSTA_sec_Ssa1_Ydj1_Snl1_complex
   H2O + ATP + YBR038W_translocate_1 => H+ + phosphate + ADP + YBR038W_translocate_2  (cytoplasm)

1019. YBR038W_Post_translation_PSTA_sec_SEC61SEC63C_complex
   YBR038W_translocate_2 => YBR038W_translocate_3  (cytoplasm)

1020. r_YBR039W_peptide_translation
   1250 H2O + 625 ATP + 625 GTP + 32 Ala-tRNA(Ala) + 14 Arg-tRNA(Arg) + 21 Asn-tRNA(Asn) + 15 Asp-tRNA(Asp) + 2 Cys-tRNA(Cys) + 11 Gln-tRNA(Gln) + 18 Glu-tRNA(Glu) + 13 Gly-tRNA(Gly) + 4 His-tRNA(His) + 28 Ile-tRNA(Ile) + 24 Leu-tRNA(Leu) + 28 Lys-tRNA(Lys) + 12 Met-tRNA(Met) + 8 Phe-tRNA(Phe) + 11 Pro-tRNA(Pro) + 25 Ser-tRNA(Ser) + 22 Thr-tRNA(Thr) + 9 Tyr-tRNA(Tyr) + 15 Val-tRNA(Val) => 1250 H+ + 1250 phosphate + 625 ADP + 625 GDP + 32 tRNA(Ala) + 14 tRNA(Arg) + 21 tRNA(Asn) + 15 tRNA(Asp) + 2 tRNA(Cys) + 11 tRNA(Gln) + 18 tRNA(Glu) + 13 tRNA(Gly) + 4 tRNA(His) + 28 tRNA(Ile) + 24 tRNA(Leu) + 28 tRNA(Lys) + 12 tRNA(Met) + 8 tRNA(Phe) + 11 tRNA(Pro) + 25 tRNA(Ser) + 22 tRNA(Thr) + 9 tRNA(Tyr) + 15 tRNA(Val) + YBR039W_peptide  (cytoplasm)

1021. r_YBR041W_peptide_translation
   2682 H2O + 1341 ATP + 1341 GTP + 38 Ala-tRNA(Ala) + 30 Arg-tRNA(Arg) + 30 Asn-tRNA(Asn) + 36 Asp-tRNA(Asp) + 9 Cys-tRNA(Cys) + 27 Gln-tRNA(Gln) + 35 Glu-tRNA(Glu) + 38 Gly-tRNA(Gly) + 15 His-tRNA(His) + 44 Ile-tRNA(Ile) + 69 Leu-tRNA(Leu) + 47 Lys-tRNA(Lys) + 15 Met-tRNA(Met) + 42 Phe-tRNA(Phe) + 27 Pro-tRNA(Pro) + 38 Ser-tRNA(Ser) + 41 Thr-tRNA(Thr) + 13 Trp-tRNA(Trp) + 34 Tyr-tRNA(Tyr) + 42 Val-tRNA(Val) => 2682 H+ + 2682 phosphate + 1341 ADP + 1341 GDP + 38 tRNA(Ala) + 30 tRNA(Arg) + 30 tRNA(Asn) + 36 tRNA(Asp) + 9 tRNA(Cys) + 27 tRNA(Gln) + 35 tRNA(Glu) + 38 tRNA(Gly) + 15 tRNA(His) + 44 tRNA(Ile) + 69 tRNA(Leu) + 47 tRNA(Lys) + 15 tRNA(Met) + 42 tRNA(Phe) + 27 tRNA(Pro) + 38 tRNA(Ser) + 41 tRNA(Thr) + 13 tRNA(Trp) + 34 tRNA(Tyr) + 42 tRNA(Val) + YBR041W_peptide  (cytoplasm)

1022. YBR041W signal peptide recognition
   YBR041W_peptide => YBR041W_translocate_1  (cytoplasm)

1023. YBR041W signal peptide recognition
   YBR041W_translocate_1 => YBR041W_translocate_2  (cytoplasm)

1024. Biding of YBR041W-SRPC-SRC to the translocator SEC61C SRCPC and SRC dissociation
   2 H2O + 2 GTP + YBR041W_translocate_2 => H+ + 2 phosphate + 2 GDP + YBR041W_translocate_3  (cytoplasm)

1025. Biding of YBR041W-SRPC-SRC to the translocator SEC61C alternative SRCPC and SRC dissociation
   2 H2O + 2 GTP + YBR041W_translocate_2 => H+ + 2 phosphate + 2 GDP + YBR041W_translocate_3  (cytoplasm)

1026. r_YBR042C_peptide_translation
   1594 H2O + 797 ATP + 797 GTP + 18 Ala-tRNA(Ala) + 15 Arg-tRNA(Arg) + 18 Asn-tRNA(Asn) + 15 Asp-tRNA(Asp) + 4 Cys-tRNA(Cys) + 10 Gln-tRNA(Gln) + 21 Glu-tRNA(Glu) + 21 Gly-tRNA(Gly) + 9 His-tRNA(His) + 40 Ile-tRNA(Ile) + 49 Leu-tRNA(Leu) + 35 Lys-tRNA(Lys) + 5 Met-tRNA(Met) + 20 Phe-tRNA(Phe) + 16 Pro-tRNA(Pro) + 34 Ser-tRNA(Ser) + 20 Thr-tRNA(Thr) + 9 Trp-tRNA(Trp) + 18 Tyr-tRNA(Tyr) + 21 Val-tRNA(Val) => 1594 H+ + 1594 phosphate + 797 ADP + 797 GDP + 18 tRNA(Ala) + 15 tRNA(Arg) + 18 tRNA(Asn) + 15 tRNA(Asp) + 4 tRNA(Cys) + 10 tRNA(Gln) + 21 tRNA(Glu) + 21 tRNA(Gly) + 9 tRNA(His) + 40 tRNA(Ile) + 49 tRNA(Leu) + 35 tRNA(Lys) + 5 tRNA(Met) + 20 tRNA(Phe) + 16 tRNA(Pro) + 34 tRNA(Ser) + 20 tRNA(Thr) + 9 tRNA(Trp) + 18 tRNA(Tyr) + 21 tRNA(Val) + YBR042C_peptide  (cytoplasm)

1027. r_YBR046C_peptide_translation
   1342 H2O + 671 ATP + 671 GTP + 25 Ala-tRNA(Ala) + 9 Arg-tRNA(Arg) + 12 Asn-tRNA(Asn) + 15 Asp-tRNA(Asp) + 2 Cys-tRNA(Cys) + 10 Gln-tRNA(Gln) + 23 Glu-tRNA(Glu) + 27 Gly-tRNA(Gly) + 2 His-tRNA(His) + 25 Ile-tRNA(Ile) + 32 Leu-tRNA(Leu) + 34 Lys-tRNA(Lys) + 4 Met-tRNA(Met) + 13 Phe-tRNA(Phe) + 14 Pro-tRNA(Pro) + 23 Ser-tRNA(Ser) + 17 Thr-tRNA(Thr) + Trp-tRNA(Trp) + 22 Tyr-tRNA(Tyr) + 25 Val-tRNA(Val) => 1342 H+ + 1342 phosphate + 671 ADP + 671 GDP + 25 tRNA(Ala) + 9 tRNA(Arg) + 12 tRNA(Asn) + 15 tRNA(Asp) + 2 tRNA(Cys) + 10 tRNA(Gln) + 23 tRNA(Glu) + 27 tRNA(Gly) + 2 tRNA(His) + 25 tRNA(Ile) + 32 tRNA(Leu) + 34 tRNA(Lys) + 4 tRNA(Met) + 13 tRNA(Phe) + 14 tRNA(Pro) + 23 tRNA(Ser) + 17 tRNA(Thr) + tRNA(Trp) + 22 tRNA(Tyr) + 25 tRNA(Val) + YBR046C_peptide  (cytoplasm)

1028. r_YBR058C_A_peptide_translation
   326 H2O + 163 ATP + 163 GTP + 2 Ala-tRNA(Ala) + 2 Arg-tRNA(Arg) + 2 Asn-tRNA(Asn) + Asp-tRNA(Asp) + Cys-tRNA(Cys) + Gln-tRNA(Gln) + 5 Glu-tRNA(Glu) + 3 Gly-tRNA(Gly) + 3 His-tRNA(His) + 6 Ile-tRNA(Ile) + 9 Leu-tRNA(Leu) + 6 Lys-tRNA(Lys) + 4 Met-tRNA(Met) + 10 Phe-tRNA(Phe) + 2 Pro-tRNA(Pro) + 7 Ser-tRNA(Ser) + 6 Thr-tRNA(Thr) + Trp-tRNA(Trp) + 6 Tyr-tRNA(Tyr) + 4 Val-tRNA(Val) => 326 H+ + 326 phosphate + 163 ADP + 163 GDP + 2 tRNA(Ala) + 2 tRNA(Arg) + 2 tRNA(Asn) + tRNA(Asp) + tRNA(Cys) + tRNA(Gln) + 5 tRNA(Glu) + 3 tRNA(Gly) + 3 tRNA(His) + 6 tRNA(Ile) + 9 tRNA(Leu) + 6 tRNA(Lys) + 4 tRNA(Met) + 10 tRNA(Phe) + 2 tRNA(Pro) + 7 tRNA(Ser) + 6 tRNA(Thr) + tRNA(Trp) + 6 tRNA(Tyr) + 4 tRNA(Val) + YBR058C_A_peptide  (cytoplasm)

1029. YBR058C_A_Post_translation_PSTA_sec_RAC_complex
   YBR058C_A_peptide => YBR058C_A_translocate_1  (cytoplasm)

1030. YBR058C_A_Post_translation_PSTA_sec_Ssa1_Ydj1_Snl1_complex
   H2O + ATP + YBR058C_A_translocate_1 => H+ + phosphate + ADP + YBR058C_A_translocate_2  (cytoplasm)

1031. YBR058C_A_Post_translation_PSTA_sec_SEC61SEC63C_complex
   YBR058C_A_translocate_2 => YBR058C_A_translocate_3  (cytoplasm)

1032. r_YBR068C_peptide_translation
   2442 H2O + 1221 ATP + 1221 GTP + 50 Ala-tRNA(Ala) + 22 Arg-tRNA(Arg) + 26 Asn-tRNA(Asn) + 23 Asp-tRNA(Asp) + 10 Cys-tRNA(Cys) + 16 Gln-tRNA(Gln) + 24 Glu-tRNA(Glu) + 48 Gly-tRNA(Gly) + 11 His-tRNA(His) + 52 Ile-tRNA(Ile) + 54 Leu-tRNA(Leu) + 30 Lys-tRNA(Lys) + 18 Met-tRNA(Met) + 45 Phe-tRNA(Phe) + 19 Pro-tRNA(Pro) + 55 Ser-tRNA(Ser) + 29 Thr-tRNA(Thr) + 10 Trp-tRNA(Trp) + 29 Tyr-tRNA(Tyr) + 39 Val-tRNA(Val) => 2442 H+ + 2442 phosphate + 1221 ADP + 1221 GDP + 50 tRNA(Ala) + 22 tRNA(Arg) + 26 tRNA(Asn) + 23 tRNA(Asp) + 10 tRNA(Cys) + 16 tRNA(Gln) + 24 tRNA(Glu) + 48 tRNA(Gly) + 11 tRNA(His) + 52 tRNA(Ile) + 54 tRNA(Leu) + 30 tRNA(Lys) + 18 tRNA(Met) + 45 tRNA(Phe) + 19 tRNA(Pro) + 55 tRNA(Ser) + 29 tRNA(Thr) + 10 tRNA(Trp) + 29 tRNA(Tyr) + 39 tRNA(Val) + YBR068C_peptide  (cytoplasm)

1033. YBR068C_Post_translation_PSTA_sec_RAC_complex
   YBR068C_peptide => YBR068C_translocate_1  (cytoplasm)

1034. YBR068C_Post_translation_PSTA_sec_Ssa1_Ydj1_Snl1_complex
   H2O + ATP + YBR068C_translocate_1 => H+ + phosphate + ADP + YBR068C_translocate_2  (cytoplasm)

1035. YBR068C_Post_translation_PSTA_sec_SEC61SEC63C_complex
   YBR068C_translocate_2 => YBR068C_translocate_3  (cytoplasm)

1036. r_YBR069C_peptide_translation
   2482 H2O + 1241 ATP + 1241 GTP + 46 Ala-tRNA(Ala) + 23 Arg-tRNA(Arg) + 26 Asn-tRNA(Asn) + 22 Asp-tRNA(Asp) + 14 Cys-tRNA(Cys) + 19 Gln-tRNA(Gln) + 29 Glu-tRNA(Glu) + 43 Gly-tRNA(Gly) + 13 His-tRNA(His) + 47 Ile-tRNA(Ile) + 60 Leu-tRNA(Leu) + 30 Lys-tRNA(Lys) + 13 Met-tRNA(Met) + 40 Phe-tRNA(Phe) + 23 Pro-tRNA(Pro) + 60 Ser-tRNA(Ser) + 25 Thr-tRNA(Thr) + 11 Trp-tRNA(Trp) + 24 Tyr-tRNA(Tyr) + 52 Val-tRNA(Val) => 2482 H+ + 2482 phosphate + 1241 ADP + 1241 GDP + 46 tRNA(Ala) + 23 tRNA(Arg) + 26 tRNA(Asn) + 22 tRNA(Asp) + 14 tRNA(Cys) + 19 tRNA(Gln) + 29 tRNA(Glu) + 43 tRNA(Gly) + 13 tRNA(His) + 47 tRNA(Ile) + 60 tRNA(Leu) + 30 tRNA(Lys) + 13 tRNA(Met) + 40 tRNA(Phe) + 23 tRNA(Pro) + 60 tRNA(Ser) + 25 tRNA(Thr) + 11 tRNA(Trp) + 24 tRNA(Tyr) + 52 tRNA(Val) + YBR069C_peptide  (cytoplasm)

1037. YBR069C_Post_translation_PSTA_sec_RAC_complex
   YBR069C_peptide => YBR069C_translocate_1  (cytoplasm)

1038. YBR069C_Post_translation_PSTA_sec_Ssa1_Ydj1_Snl1_complex
   H2O + ATP + YBR069C_translocate_1 => H+ + phosphate + ADP + YBR069C_translocate_2  (cytoplasm)

1039. YBR069C_Post_translation_PSTA_sec_SEC61SEC63C_complex
   YBR069C_translocate_2 => YBR069C_translocate_3  (cytoplasm)

1040. r_YBR070C_peptide_translation
   954 H2O + 477 ATP + 477 GTP + 11 Ala-tRNA(Ala) + 11 Arg-tRNA(Arg) + 5 Asn-tRNA(Asn) + 6 Asp-tRNA(Asp) + 4 Cys-tRNA(Cys) + 7 Gln-tRNA(Gln) + 10 Glu-tRNA(Glu) + 16 Gly-tRNA(Gly) + 7 His-tRNA(His) + 20 Ile-tRNA(Ile) + 33 Leu-tRNA(Leu) + 19 Lys-tRNA(Lys) + 6 Met-tRNA(Met) + 14 Phe-tRNA(Phe) + 7 Pro-tRNA(Pro) + 17 Ser-tRNA(Ser) + 12 Thr-tRNA(Thr) + 4 Trp-tRNA(Trp) + 10 Tyr-tRNA(Tyr) + 19 Val-tRNA(Val) => 954 H+ + 954 phosphate + 477 ADP + 477 GDP + 11 tRNA(Ala) + 11 tRNA(Arg) + 5 tRNA(Asn) + 6 tRNA(Asp) + 4 tRNA(Cys) + 7 tRNA(Gln) + 10 tRNA(Glu) + 16 tRNA(Gly) + 7 tRNA(His) + 20 tRNA(Ile) + 33 tRNA(Leu) + 19 tRNA(Lys) + 6 tRNA(Met) + 14 tRNA(Phe) + 7 tRNA(Pro) + 17 tRNA(Ser) + 12 tRNA(Thr) + 4 tRNA(Trp) + 10 tRNA(Tyr) + 19 tRNA(Val) + YBR070C_peptide  (cytoplasm)

1041. YBR070C signal peptide recognition
   YBR070C_peptide => YBR070C_translocate_1  (cytoplasm)

1042. YBR070C signal peptide recognition
   YBR070C_translocate_1 => YBR070C_translocate_2  (cytoplasm)

1043. Biding of YBR070C-SRPC-SRC to the translocator SEC61C SRCPC and SRC dissociation
   2 H2O + 2 GTP + YBR070C_translocate_2 => H+ + 2 phosphate + 2 GDP + YBR070C_translocate_3  (cytoplasm)

1044. Biding of YBR070C-SRPC-SRC to the translocator SEC61C alternative SRCPC and SRC dissociation
   2 H2O + 2 GTP + YBR070C_translocate_2 => H+ + 2 phosphate + 2 GDP + YBR070C_translocate_3  (cytoplasm)